modelKMX_Amylase (edkerk/pcSecYeastSpecies): Transport (part 96 of 102)
Organism: an organism or community that the file does not name
21476 reactions and 269 genes.
The model file names no subsystems; reactions are grouped by the subsystem or pathway that their identifiers have in BiGG, VMH, KEGG or MetaCyc, so a group may be only a fragment of its pathway.

- H+ [extracellular] + pyridoxal [cytoplasm] => H+ [cytoplasm] + pyridoxal [extracellular]. antiport: H+ vs pyridoxal [e]<=>[c], encoded by KLMA_80071.
- H+ [extracellular] + pyridoxal [extracellular] => H+ [cytoplasm] + pyridoxal [cytoplasm]. symport: H+, pyridoxal [e]=>[c], encoded by KLMA_70007.
- H+ [extracellular] + pyridoxal [cytoplasm] => H+ [cytoplasm] + pyridoxal [extracellular]. antiport: H+ vs pyridoxal [e]<=>[c], encoded by KLMA_40096.
- H+ [extracellular] + pyridoxal [extracellular] => H+ [cytoplasm] + pyridoxal [cytoplasm]. symport: H+, pyridoxal [e]=>[c], encoded by KLMA_70186.
- H+ [extracellular] + pyridoxal [cytoplasm] => H+ [cytoplasm] + pyridoxal [extracellular]. antiport: H+ vs pyridoxal [e]<=>[c], encoded by KLMA_20544.
- H+ [extracellular] + pyridoxal [extracellular] => H+ [cytoplasm] + pyridoxal [cytoplasm]. symport: H+, pyridoxal [e]=>[c], encoded by KLMA_70462.
- H+ [extracellular] + pyridoxal [extracellular] => H+ [cytoplasm] + pyridoxal [cytoplasm]. symport: H+, pyridoxal [e]=>[c], encoded by KLMA_80427.
- H+ [extracellular] + pyridoxal [extracellular] => H+ [cytoplasm] + pyridoxal [cytoplasm]. symport: H+, pyridoxal [e]=>[c], encoded by KLMA_20490.
- H+ [cytoplasm] + pyridoxal [extracellular] => H+ [extracellular] + pyridoxal [cytoplasm]. antiport: H+ vs pyridoxal [e]<=>[c], encoded by KLMA_80071.
- H+ [cytoplasm] + pyridoxal [extracellular] => H+ [extracellular] + pyridoxal [cytoplasm]. antiport: H+ vs pyridoxal [e]<=>[c], encoded by KLMA_40096.
- H+ [cytoplasm] + pyridoxal [extracellular] => H+ [extracellular] + pyridoxal [cytoplasm]. antiport: H+ vs pyridoxal [e]<=>[c], encoded by KLMA_20544.
- H+ [extracellular] + pyridoxine [extracellular] => H+ [cytoplasm] + pyridoxine [cytoplasm]. symport: H+, pyridoxal [e]=>[c], encoded by KLMA_10836.
- H+ [extracellular] + pyridoxine [cytoplasm] => H+ [cytoplasm] + pyridoxine [extracellular]. antiport: H+ vs pyridoxine [e]<=>[c], encoded by KLMA_80071.
- H+ [extracellular] + pyridoxine [extracellular] => H+ [cytoplasm] + pyridoxine [cytoplasm]. symport: H+, pyridoxal [e]=>[c], encoded by KLMA_70007.
- H+ [extracellular] + pyridoxine [cytoplasm] => H+ [cytoplasm] + pyridoxine [extracellular]. antiport: H+ vs pyridoxine [e]<=>[c], encoded by KLMA_40096.
- H+ [extracellular] + pyridoxine [extracellular] => H+ [cytoplasm] + pyridoxine [cytoplasm]. symport: H+, pyridoxal [e]=>[c], encoded by KLMA_70186.
- H+ [extracellular] + pyridoxine [cytoplasm] => H+ [cytoplasm] + pyridoxine [extracellular]. antiport: H+ vs pyridoxine [e]<=>[c], encoded by KLMA_20544.
- H+ [extracellular] + pyridoxine [extracellular] => H+ [cytoplasm] + pyridoxine [cytoplasm]. symport: H+, pyridoxal [e]=>[c], encoded by KLMA_70462.
- H+ [extracellular] + pyridoxine [extracellular] => H+ [cytoplasm] + pyridoxine [cytoplasm]. symport: H+, pyridoxal [e]=>[c], encoded by KLMA_80427.
- H+ [extracellular] + pyridoxine [extracellular] => H+ [cytoplasm] + pyridoxine [cytoplasm]. symport: H+, pyridoxal [e]=>[c], encoded by KLMA_20490.
- H+ [cytoplasm] + pyridoxine [extracellular] => H+ [extracellular] + pyridoxine [cytoplasm]. antiport: H+ vs pyridoxine [e]<=>[c], encoded by KLMA_80071.
- H+ [cytoplasm] + pyridoxine [extracellular] => H+ [extracellular] + pyridoxine [cytoplasm]. antiport: H+ vs pyridoxine [e]<=>[c], encoded by KLMA_40096.
- H+ [cytoplasm] + pyridoxine [extracellular] => H+ [extracellular] + pyridoxine [cytoplasm]. antiport: H+ vs pyridoxine [e]<=>[c], encoded by KLMA_20544.
- H+ [cytoplasm] + pyruvate [cytoplasm] => H+ [mitochondrion] + pyruvate [mitochondrion]. symport: H+, pyruvate [c]<=>[m], encoded by KLMA_60370.
- H+ [mitochondrion] + pyruvate [mitochondrion] => H+ [cytoplasm] + pyruvate [cytoplasm]. symport: H+, pyruvate [c]<=>[m], encoded by KLMA_60370.
- H+ [cytoplasm] + pyruvate [cytoplasm] => H+ [extracellular] + pyruvate [extracellular]. symport: H+, pyruvate [e]<=>[c], encoded by KLMA_20258.
- H+ [extracellular] + pyruvate [extracellular] => H+ [cytoplasm] + pyruvate [cytoplasm]. symport: H+, pyruvate [e]<=>[c], encoded by KLMA_20258.
- H+ [cytoplasm] + pyruvate [cytoplasm] => H+ [extracellular] + pyruvate [extracellular]. symport: H+, pyruvate [e]<=>[c], encoded by KLMA_60073.
- H+ [extracellular] + pyruvate [extracellular] => H+ [cytoplasm] + pyruvate [cytoplasm]. symport: H+, pyruvate [e]<=>[c], encoded by KLMA_60073.
- H+ [cytoplasm] + pyruvate [cytoplasm] => H+ [extracellular] + pyruvate [extracellular]. symport: H+, pyruvate [e]<=>[c], encoded by KLMA_10295.
- H+ [extracellular] + pyruvate [extracellular] => H+ [cytoplasm] + pyruvate [cytoplasm]. symport: H+, pyruvate [e]<=>[c], encoded by KLMA_10295.
- H+ [cytoplasm] + pyruvate [cytoplasm] => H+ [extracellular] + pyruvate [extracellular]. symport: H+, pyruvate [e]<=>[c], encoded by KLMA_30310.
- H+ [extracellular] + pyruvate [extracellular] => H+ [cytoplasm] + pyruvate [cytoplasm]. symport: H+, pyruvate [e]<=>[c], encoded by KLMA_30310.
- H+ [cytoplasm] + pyruvate [cytoplasm] => H+ [extracellular] + pyruvate [extracellular]. symport: H+, pyruvate [e]<=>[c], encoded by KLMA_70459.
- H+ [extracellular] + pyruvate [extracellular] => H+ [cytoplasm] + pyruvate [cytoplasm]. symport: H+, pyruvate [e]<=>[c], encoded by KLMA_70459.
- pyruvate [cytoplasm] => pyruvate [extracellular]. diffusion: pyruvate [e]<=>[c], encoded by KLMA_20691.
- pyruvate [extracellular] => pyruvate [cytoplasm]. diffusion: pyruvate [e]<=>[c], encoded by KLMA_20691.
- pyruvate [cytoplasm] => pyruvate [extracellular]. diffusion: pyruvate [e]<=>[c], encoded by KLMA_60040.
- pyruvate [extracellular] => pyruvate [cytoplasm]. diffusion: pyruvate [e]<=>[c], encoded by KLMA_60040.
- pyruvate [cytoplasm] => pyruvate [extracellular]. diffusion: pyruvate [e]<=>[c], encoded by KLMA_20459.
- pyruvate [extracellular] => pyruvate [cytoplasm]. diffusion: pyruvate [e]<=>[c], encoded by KLMA_20459.
- pyruvate [cytoplasm] => pyruvate [extracellular]. diffusion: pyruvate [e]<=>[c], encoded by KLMA_80367.
- pyruvate [extracellular] => pyruvate [cytoplasm]. diffusion: pyruvate [e]<=>[c], encoded by KLMA_80367.
- pyruvate [cytoplasm] => pyruvate [extracellular]. diffusion: pyruvate [e]<=>[c], encoded by KLMA_50592.
- pyruvate [extracellular] => pyruvate [cytoplasm]. diffusion: pyruvate [e]<=>[c], encoded by KLMA_50592.
- pyruvate [cytoplasm] => pyruvate [extracellular]. diffusion: pyruvate [e]<=>[c], encoded by KLMA_10712.
- pyruvate [extracellular] => pyruvate [cytoplasm]. diffusion: pyruvate [e]<=>[c], encoded by KLMA_10712.
- pyruvate [cytoplasm] => pyruvate [extracellular]. diffusion: pyruvate [e]<=>[c], encoded by KLMA_50274.
- pyruvate [extracellular] => pyruvate [cytoplasm]. diffusion: pyruvate [e]<=>[c], encoded by KLMA_50274.
- H+ [extracellular] + ribitol [extracellular] => H+ [cytoplasm] + ribitol [cytoplasm]. symport: H+, ribitol [e]<=>[c], encoded by KLMA_50362.
- H+ [cytoplasm] + ribitol [cytoplasm] => H+ [extracellular] + ribitol [extracellular]. symport: H+, ribitol [e]<=>[c], encoded by KLMA_50362.
- H+ [extracellular] + ribitol [extracellular] => H+ [cytoplasm] + ribitol [cytoplasm]. symport: H+, ribitol [e]<=>[c], encoded by KLMA_20402.
- H+ [cytoplasm] + ribitol [cytoplasm] => H+ [extracellular] + ribitol [extracellular]. symport: H+, ribitol [e]<=>[c], encoded by KLMA_20402.
- H+ [extracellular] + ribitol [extracellular] => H+ [cytoplasm] + ribitol [cytoplasm]. symport: H+, ribitol [e]<=>[c], encoded by KLMA_20580.
- H+ [cytoplasm] + ribitol [cytoplasm] => H+ [extracellular] + ribitol [extracellular]. symport: H+, ribitol [e]<=>[c], encoded by KLMA_20580.
- H+ [extracellular] + ribitol [extracellular] => H+ [cytoplasm] + ribitol [cytoplasm]. symport: H+, ribitol [e]<=>[c], encoded by KLMA_70050.
- H+ [cytoplasm] + ribitol [cytoplasm] => H+ [extracellular] + ribitol [extracellular]. symport: H+, ribitol [e]<=>[c], encoded by KLMA_70050.
- H+ [extracellular] + ribitol [extracellular] => H+ [cytoplasm] + ribitol [cytoplasm]. symport: H+, ribitol [e]<=>[c], encoded by KLMA_20830.
- H+ [cytoplasm] + ribitol [cytoplasm] => H+ [extracellular] + ribitol [extracellular]. symport: H+, ribitol [e]<=>[c], encoded by KLMA_20830.
- H+ [extracellular] + ribitol [extracellular] => H+ [cytoplasm] + ribitol [cytoplasm]. symport: H+, ribitol [e]<=>[c], encoded by KLMA_30010.
- H+ [cytoplasm] + ribitol [cytoplasm] => H+ [extracellular] + ribitol [extracellular]. symport: H+, ribitol [e]<=>[c], encoded by KLMA_30010.
- H+ [extracellular] + ribitol [extracellular] => H+ [cytoplasm] + ribitol [cytoplasm]. symport: H+, ribitol [e]<=>[c], encoded by KLMA_30728.
- H+ [cytoplasm] + ribitol [cytoplasm] => H+ [extracellular] + ribitol [extracellular]. symport: H+, ribitol [e]<=>[c], encoded by KLMA_30728.
- H+ [extracellular] + ribitol [extracellular] => H+ [cytoplasm] + ribitol [cytoplasm]. symport: H+, ribitol [e]<=>[c], encoded by KLMA_80005.
- H+ [cytoplasm] + ribitol [cytoplasm] => H+ [extracellular] + ribitol [extracellular]. symport: H+, ribitol [e]<=>[c], encoded by KLMA_80005.
- H+ [extracellular] + ribitol [extracellular] => H+ [cytoplasm] + ribitol [cytoplasm]. symport: H+, ribitol [e]<=>[c], encoded by KLMA_20638.
- H+ [cytoplasm] + ribitol [cytoplasm] => H+ [extracellular] + ribitol [extracellular]. symport: H+, ribitol [e]<=>[c], encoded by KLMA_20638.
- H+ [extracellular] + ribitol [extracellular] => H+ [cytoplasm] + ribitol [cytoplasm]. symport: H+, ribitol [e]<=>[c], encoded by KLMA_50363.
- H+ [cytoplasm] + ribitol [cytoplasm] => H+ [extracellular] + ribitol [extracellular]. symport: H+, ribitol [e]<=>[c], encoded by KLMA_50363.
- H+ [extracellular] + ribitol [extracellular] => H+ [cytoplasm] + ribitol [cytoplasm]. symport: H+, ribitol [e]<=>[c], encoded by KLMA_10545.
- H+ [cytoplasm] + ribitol [cytoplasm] => H+ [extracellular] + ribitol [extracellular]. symport: H+, ribitol [e]<=>[c], encoded by KLMA_10545.
- H+ [extracellular] + ribitol [extracellular] => H+ [cytoplasm] + ribitol [cytoplasm]. symport: H+, ribitol [e]<=>[c], encoded by KLMA_50364.
- H+ [cytoplasm] + ribitol [cytoplasm] => H+ [extracellular] + ribitol [extracellular]. symport: H+, ribitol [e]<=>[c], encoded by KLMA_50364.
- H+ [extracellular] + ribitol [extracellular] => H+ [cytoplasm] + ribitol [cytoplasm]. symport: H+, ribitol [e]<=>[c], encoded by KLMA_60507.
- H+ [cytoplasm] + ribitol [cytoplasm] => H+ [extracellular] + ribitol [extracellular]. symport: H+, ribitol [e]<=>[c], encoded by KLMA_60507.
- H+ [extracellular] + ribitol [extracellular] => H+ [cytoplasm] + ribitol [cytoplasm]. symport: H+, ribitol [e]<=>[c], encoded by KLMA_30607.
- H+ [cytoplasm] + ribitol [cytoplasm] => H+ [extracellular] + ribitol [extracellular]. symport: H+, ribitol [e]<=>[c], encoded by KLMA_30607.
- H+ [extracellular] + ribitol [extracellular] => H+ [cytoplasm] + ribitol [cytoplasm]. symport: H+, ribitol [e]<=>[c], encoded by KLMA_60180.
- H+ [cytoplasm] + ribitol [cytoplasm] => H+ [extracellular] + ribitol [extracellular]. symport: H+, ribitol [e]<=>[c], encoded by KLMA_60180.
- H+ [extracellular] + ribitol [extracellular] => H+ [cytoplasm] + ribitol [cytoplasm]. symport: H+, ribitol [e]<=>[c], encoded by KLMA_70145.
- H+ [cytoplasm] + ribitol [cytoplasm] => H+ [extracellular] + ribitol [extracellular]. symport: H+, ribitol [e]<=>[c], encoded by KLMA_70145.
- H+ [extracellular] + ribitol [extracellular] => H+ [cytoplasm] + ribitol [cytoplasm]. symport: H+, ribitol [e]<=>[c], encoded by KLMA_80101.
- H+ [cytoplasm] + ribitol [cytoplasm] => H+ [extracellular] + ribitol [extracellular]. symport: H+, ribitol [e]<=>[c], encoded by KLMA_80101.
- H+ [extracellular] + ribitol [extracellular] => H+ [cytoplasm] + ribitol [cytoplasm]. symport: H+, ribitol [e]<=>[c], encoded by KLMA_10546.
- H+ [cytoplasm] + ribitol [cytoplasm] => H+ [extracellular] + ribitol [extracellular]. symport: H+, ribitol [e]<=>[c], encoded by KLMA_10546.
- H+ [extracellular] + ribitol [extracellular] => H+ [cytoplasm] + ribitol [cytoplasm]. symport: H+, ribitol [e]<=>[c], encoded by KLMA_10547.
- H+ [cytoplasm] + ribitol [cytoplasm] => H+ [extracellular] + ribitol [extracellular]. symport: H+, ribitol [e]<=>[c], encoded by KLMA_10547.
- H+ [extracellular] + ribitol [extracellular] => H+ [cytoplasm] + ribitol [cytoplasm]. symport: H+, ribitol [e]<=>[c], encoded by KLMA_50032.
- H+ [cytoplasm] + ribitol [cytoplasm] => H+ [extracellular] + ribitol [extracellular]. symport: H+, ribitol [e]<=>[c], encoded by KLMA_50032.
- H+ [extracellular] + ribitol [extracellular] => H+ [cytoplasm] + ribitol [cytoplasm]. symport: H+, ribitol [e]<=>[c], encoded by KLMA_80389.
- H+ [cytoplasm] + ribitol [cytoplasm] => H+ [extracellular] + ribitol [extracellular]. symport: H+, ribitol [e]<=>[c], encoded by KLMA_80389.
- H+ [extracellular] + ribitol [extracellular] => H+ [cytoplasm] + ribitol [cytoplasm]. symport: H+, ribitol [e]<=>[c], encoded by KLMA_70003.
- H+ [cytoplasm] + ribitol [cytoplasm] => H+ [extracellular] + ribitol [extracellular]. symport: H+, ribitol [e]<=>[c], encoded by KLMA_70003.
- H+ [extracellular] + ribitol [extracellular] => H+ [cytoplasm] + ribitol [cytoplasm]. symport: H+, ribitol [e]<=>[c], encoded by KLMA_80273.
- H+ [cytoplasm] + ribitol [cytoplasm] => H+ [extracellular] + ribitol [extracellular]. symport: H+, ribitol [e]<=>[c], encoded by KLMA_80273.
- H+ [extracellular] + ribitol [extracellular] => H+ [cytoplasm] + ribitol [cytoplasm]. symport: H+, ribitol [e]<=>[c], encoded by KLMA_50360.
- H+ [cytoplasm] + ribitol [cytoplasm] => H+ [extracellular] + ribitol [extracellular]. symport: H+, ribitol [e]<=>[c], encoded by KLMA_50360.
- H+ [extracellular] + ribitol [extracellular] => H+ [cytoplasm] + ribitol [cytoplasm]. symport: H+, ribitol [e]<=>[c], encoded by KLMA_50361.
- H+ [cytoplasm] + ribitol [cytoplasm] => H+ [extracellular] + ribitol [extracellular]. symport: H+, ribitol [e]<=>[c], encoded by KLMA_50361.
- sucrose [extracellular] + H+ [extracellular] => H+ [cytoplasm] + sucrose [cytoplasm]. symport: H+, sucrose [e]<=>[c], encoded by KLMA_50362.
- H+ [cytoplasm] + sucrose [cytoplasm] => sucrose [extracellular] + H+ [extracellular]. symport: H+, sucrose [e]<=>[c], encoded by KLMA_50362.
- sucrose [extracellular] + H+ [extracellular] => H+ [cytoplasm] + sucrose [cytoplasm]. symport: H+, sucrose [e]<=>[c], encoded by KLMA_20580.
- H+ [cytoplasm] + sucrose [cytoplasm] => sucrose [extracellular] + H+ [extracellular]. symport: H+, sucrose [e]<=>[c], encoded by KLMA_20580.
- sucrose [extracellular] + H+ [extracellular] => H+ [cytoplasm] + sucrose [cytoplasm]. symport: H+, sucrose [e]<=>[c], encoded by KLMA_20638.
- H+ [cytoplasm] + sucrose [cytoplasm] => sucrose [extracellular] + H+ [extracellular]. symport: H+, sucrose [e]<=>[c], encoded by KLMA_20638.
- sucrose [extracellular] + H+ [extracellular] => H+ [cytoplasm] + sucrose [cytoplasm]. symport: H+, sucrose [e]<=>[c], encoded by KLMA_50363.
- H+ [cytoplasm] + sucrose [cytoplasm] => sucrose [extracellular] + H+ [extracellular]. symport: H+, sucrose [e]<=>[c], encoded by KLMA_50363.
- sucrose [extracellular] + H+ [extracellular] => H+ [cytoplasm] + sucrose [cytoplasm]. symport: H+, sucrose [e]<=>[c], encoded by KLMA_50364.
- H+ [cytoplasm] + sucrose [cytoplasm] => sucrose [extracellular] + H+ [extracellular]. symport: H+, sucrose [e]<=>[c], encoded by KLMA_50364.
- sucrose [extracellular] + H+ [extracellular] => H+ [cytoplasm] + sucrose [cytoplasm]. symport: H+, sucrose [e]<=>[c], encoded by KLMA_60507.
- H+ [cytoplasm] + sucrose [cytoplasm] => sucrose [extracellular] + H+ [extracellular]. symport: H+, sucrose [e]<=>[c], encoded by KLMA_60507.
- sucrose [extracellular] + H+ [extracellular] => H+ [cytoplasm] + sucrose [cytoplasm]. symport: H+, sucrose [e]<=>[c], encoded by KLMA_80101.
- H+ [cytoplasm] + sucrose [cytoplasm] => sucrose [extracellular] + H+ [extracellular]. symport: H+, sucrose [e]<=>[c], encoded by KLMA_80101.
- sucrose [extracellular] + H+ [extracellular] => H+ [cytoplasm] + sucrose [cytoplasm]. symport: H+, sucrose [e]<=>[c], encoded by KLMA_10545.
- H+ [cytoplasm] + sucrose [cytoplasm] => sucrose [extracellular] + H+ [extracellular]. symport: H+, sucrose [e]<=>[c], encoded by KLMA_10545.
- sucrose [extracellular] + H+ [extracellular] => H+ [cytoplasm] + sucrose [cytoplasm]. symport: H+, sucrose [e]<=>[c], encoded by KLMA_10546.
- H+ [cytoplasm] + sucrose [cytoplasm] => sucrose [extracellular] + H+ [extracellular]. symport: H+, sucrose [e]<=>[c], encoded by KLMA_10546.
- sucrose [extracellular] + H+ [extracellular] => H+ [cytoplasm] + sucrose [cytoplasm]. symport: H+, sucrose [e]<=>[c], encoded by KLMA_10547.
- H+ [cytoplasm] + sucrose [cytoplasm] => sucrose [extracellular] + H+ [extracellular]. symport: H+, sucrose [e]<=>[c], encoded by KLMA_10547.
- sucrose [extracellular] + H+ [extracellular] => H+ [cytoplasm] + sucrose [cytoplasm]. symport: H+, sucrose [e]<=>[c], encoded by KLMA_50032.
- H+ [cytoplasm] + sucrose [cytoplasm] => sucrose [extracellular] + H+ [extracellular]. symport: H+, sucrose [e]<=>[c], encoded by KLMA_50032.
- sucrose [extracellular] + H+ [extracellular] => H+ [cytoplasm] + sucrose [cytoplasm]. symport: H+, sucrose [e]<=>[c], encoded by KLMA_80389.
- H+ [cytoplasm] + sucrose [cytoplasm] => sucrose [extracellular] + H+ [extracellular]. symport: H+, sucrose [e]<=>[c], encoded by KLMA_80389.
- sucrose [extracellular] + H+ [extracellular] => H+ [cytoplasm] + sucrose [cytoplasm]. symport: H+, sucrose [e]<=>[c], encoded by KLMA_70003.
- H+ [cytoplasm] + sucrose [cytoplasm] => sucrose [extracellular] + H+ [extracellular]. symport: H+, sucrose [e]<=>[c], encoded by KLMA_70003.
- sucrose [extracellular] + H+ [extracellular] => H+ [cytoplasm] + sucrose [cytoplasm]. symport: H+, sucrose [e]<=>[c], encoded by KLMA_80273.
- H+ [cytoplasm] + sucrose [cytoplasm] => sucrose [extracellular] + H+ [extracellular]. symport: H+, sucrose [e]<=>[c], encoded by KLMA_80273.
- sucrose [extracellular] + H+ [extracellular] => H+ [cytoplasm] + sucrose [cytoplasm]. symport: H+, sucrose [e]<=>[c], encoded by KLMA_50360.
- H+ [cytoplasm] + sucrose [cytoplasm] => sucrose [extracellular] + H+ [extracellular]. symport: H+, sucrose [e]<=>[c], encoded by KLMA_50360.
- sucrose [extracellular] + H+ [extracellular] => H+ [cytoplasm] + sucrose [cytoplasm]. symport: H+, sucrose [e]<=>[c], encoded by KLMA_50361.
- H+ [cytoplasm] + sucrose [cytoplasm] => sucrose [extracellular] + H+ [extracellular]. symport: H+, sucrose [e]<=>[c], encoded by KLMA_50361.
- H+ [extracellular] + trehalose [extracellular] => H+ [cytoplasm] + trehalose [cytoplasm]. symport: H+, trehalose [e]<=>[c], encoded by KLMA_20580.
- H+ [cytoplasm] + trehalose [cytoplasm] => H+ [extracellular] + trehalose [extracellular]. symport: H+, trehalose [e]<=>[c], encoded by KLMA_20580.
- H+ [extracellular] + trehalose [extracellular] => H+ [cytoplasm] + trehalose [cytoplasm]. symport: H+, trehalose [e]<=>[c], encoded by KLMA_20638.
- H+ [cytoplasm] + trehalose [cytoplasm] => H+ [extracellular] + trehalose [extracellular]. symport: H+, trehalose [e]<=>[c], encoded by KLMA_20638.
- H+ [extracellular] + trehalose [extracellular] => H+ [cytoplasm] + trehalose [cytoplasm]. symport: H+, trehalose [e]<=>[c], encoded by KLMA_50363.
- H+ [cytoplasm] + trehalose [cytoplasm] => H+ [extracellular] + trehalose [extracellular]. symport: H+, trehalose [e]<=>[c], encoded by KLMA_50363.
- H+ [extracellular] + trehalose [extracellular] => H+ [cytoplasm] + trehalose [cytoplasm]. symport: H+, trehalose [e]<=>[c], encoded by KLMA_50364.
- H+ [cytoplasm] + trehalose [cytoplasm] => H+ [extracellular] + trehalose [extracellular]. symport: H+, trehalose [e]<=>[c], encoded by KLMA_50364.
- H+ [extracellular] + trehalose [extracellular] => H+ [cytoplasm] + trehalose [cytoplasm]. symport: H+, trehalose [e]<=>[c], encoded by KLMA_60507.
- H+ [cytoplasm] + trehalose [cytoplasm] => H+ [extracellular] + trehalose [extracellular]. symport: H+, trehalose [e]<=>[c], encoded by KLMA_60507.
- H+ [extracellular] + trehalose [extracellular] => H+ [cytoplasm] + trehalose [cytoplasm]. symport: H+, trehalose [e]<=>[c], encoded by KLMA_80101.
- H+ [cytoplasm] + trehalose [cytoplasm] => H+ [extracellular] + trehalose [extracellular]. symport: H+, trehalose [e]<=>[c], encoded by KLMA_80101.
- H+ [extracellular] + trehalose [extracellular] => H+ [cytoplasm] + trehalose [cytoplasm]. symport: H+, trehalose [e]<=>[c], encoded by KLMA_10545.
- H+ [cytoplasm] + trehalose [cytoplasm] => H+ [extracellular] + trehalose [extracellular]. symport: H+, trehalose [e]<=>[c], encoded by KLMA_10545.
- H+ [extracellular] + trehalose [extracellular] => H+ [cytoplasm] + trehalose [cytoplasm]. symport: H+, trehalose [e]<=>[c], encoded by KLMA_10546.
- H+ [cytoplasm] + trehalose [cytoplasm] => H+ [extracellular] + trehalose [extracellular]. symport: H+, trehalose [e]<=>[c], encoded by KLMA_10546.
- H+ [extracellular] + trehalose [extracellular] => H+ [cytoplasm] + trehalose [cytoplasm]. symport: H+, trehalose [e]<=>[c], encoded by KLMA_10547.
- H+ [cytoplasm] + trehalose [cytoplasm] => H+ [extracellular] + trehalose [extracellular]. symport: H+, trehalose [e]<=>[c], encoded by KLMA_10547.
- H+ [extracellular] + trehalose [extracellular] => H+ [cytoplasm] + trehalose [cytoplasm]. symport: H+, trehalose [e]<=>[c], encoded by KLMA_50032.
- H+ [cytoplasm] + trehalose [cytoplasm] => H+ [extracellular] + trehalose [extracellular]. symport: H+, trehalose [e]<=>[c], encoded by KLMA_50032.
- H+ [extracellular] + trehalose [extracellular] => H+ [cytoplasm] + trehalose [cytoplasm]. symport: H+, trehalose [e]<=>[c], encoded by KLMA_80389.
- H+ [cytoplasm] + trehalose [cytoplasm] => H+ [extracellular] + trehalose [extracellular]. symport: H+, trehalose [e]<=>[c], encoded by KLMA_80389.
- H+ [extracellular] + trehalose [extracellular] => H+ [cytoplasm] + trehalose [cytoplasm]. symport: H+, trehalose [e]<=>[c], encoded by KLMA_70003.
- H+ [cytoplasm] + trehalose [cytoplasm] => H+ [extracellular] + trehalose [extracellular]. symport: H+, trehalose [e]<=>[c], encoded by KLMA_70003.
- H+ [extracellular] + trehalose [extracellular] => H+ [cytoplasm] + trehalose [cytoplasm]. symport: H+, trehalose [e]<=>[c], encoded by KLMA_50360.
- H+ [cytoplasm] + trehalose [cytoplasm] => H+ [extracellular] + trehalose [extracellular]. symport: H+, trehalose [e]<=>[c], encoded by KLMA_50360.
- H+ [extracellular] + trehalose [extracellular] => H+ [cytoplasm] + trehalose [cytoplasm]. symport: H+, trehalose [e]<=>[c], encoded by KLMA_50361.
- H+ [cytoplasm] + trehalose [cytoplasm] => H+ [extracellular] + trehalose [extracellular]. symport: H+, trehalose [e]<=>[c], encoded by KLMA_50361.
- H+ [extracellular] + trehalose [extracellular] => H+ [cytoplasm] + trehalose [cytoplasm]. symport: H+, trehalose [e]<=>[c], encoded by KLMA_50362.
- H+ [cytoplasm] + trehalose [cytoplasm] => H+ [extracellular] + trehalose [extracellular]. symport: H+, trehalose [e]<=>[c], encoded by KLMA_50362.
- H+ [extracellular] + xylitol [extracellular] => H+ [cytoplasm] + xylitol [cytoplasm]. symport: H+, xylitol [e]<=>[c], encoded by KLMA_50362.
- H+ [cytoplasm] + xylitol [cytoplasm] => H+ [extracellular] + xylitol [extracellular]. symport: H+, xylitol [e]<=>[c], encoded by KLMA_50362.
- H+ [extracellular] + xylitol [extracellular] => H+ [cytoplasm] + xylitol [cytoplasm]. symport: H+, xylitol [e]<=>[c], encoded by KLMA_20402.
- H+ [cytoplasm] + xylitol [cytoplasm] => H+ [extracellular] + xylitol [extracellular]. symport: H+, xylitol [e]<=>[c], encoded by KLMA_20402.
- H+ [extracellular] + xylitol [extracellular] => H+ [cytoplasm] + xylitol [cytoplasm]. symport: H+, xylitol [e]<=>[c], encoded by KLMA_20580.
- H+ [cytoplasm] + xylitol [cytoplasm] => H+ [extracellular] + xylitol [extracellular]. symport: H+, xylitol [e]<=>[c], encoded by KLMA_20580.
- H+ [extracellular] + xylitol [extracellular] => H+ [cytoplasm] + xylitol [cytoplasm]. symport: H+, xylitol [e]<=>[c], encoded by KLMA_70050.
- H+ [cytoplasm] + xylitol [cytoplasm] => H+ [extracellular] + xylitol [extracellular]. symport: H+, xylitol [e]<=>[c], encoded by KLMA_70050.
- H+ [extracellular] + xylitol [extracellular] => H+ [cytoplasm] + xylitol [cytoplasm]. symport: H+, xylitol [e]<=>[c], encoded by KLMA_20830.
- H+ [cytoplasm] + xylitol [cytoplasm] => H+ [extracellular] + xylitol [extracellular]. symport: H+, xylitol [e]<=>[c], encoded by KLMA_20830.
- H+ [extracellular] + xylitol [extracellular] => H+ [cytoplasm] + xylitol [cytoplasm]. symport: H+, xylitol [e]<=>[c], encoded by KLMA_30010.
- H+ [cytoplasm] + xylitol [cytoplasm] => H+ [extracellular] + xylitol [extracellular]. symport: H+, xylitol [e]<=>[c], encoded by KLMA_30010.
- H+ [extracellular] + xylitol [extracellular] => H+ [cytoplasm] + xylitol [cytoplasm]. symport: H+, xylitol [e]<=>[c], encoded by KLMA_30728.
- H+ [cytoplasm] + xylitol [cytoplasm] => H+ [extracellular] + xylitol [extracellular]. symport: H+, xylitol [e]<=>[c], encoded by KLMA_30728.
- H+ [extracellular] + xylitol [extracellular] => H+ [cytoplasm] + xylitol [cytoplasm]. symport: H+, xylitol [e]<=>[c], encoded by KLMA_80005.
- H+ [cytoplasm] + xylitol [cytoplasm] => H+ [extracellular] + xylitol [extracellular]. symport: H+, xylitol [e]<=>[c], encoded by KLMA_80005.
- H+ [extracellular] + xylitol [extracellular] => H+ [cytoplasm] + xylitol [cytoplasm]. symport: H+, xylitol [e]<=>[c], encoded by KLMA_20638.
- H+ [cytoplasm] + xylitol [cytoplasm] => H+ [extracellular] + xylitol [extracellular]. symport: H+, xylitol [e]<=>[c], encoded by KLMA_20638.
- H+ [extracellular] + xylitol [extracellular] => H+ [cytoplasm] + xylitol [cytoplasm]. symport: H+, xylitol [e]<=>[c], encoded by KLMA_50363.
- H+ [cytoplasm] + xylitol [cytoplasm] => H+ [extracellular] + xylitol [extracellular]. symport: H+, xylitol [e]<=>[c], encoded by KLMA_50363.
- H+ [extracellular] + xylitol [extracellular] => H+ [cytoplasm] + xylitol [cytoplasm]. symport: H+, xylitol [e]<=>[c], encoded by KLMA_10545.
- H+ [cytoplasm] + xylitol [cytoplasm] => H+ [extracellular] + xylitol [extracellular]. symport: H+, xylitol [e]<=>[c], encoded by KLMA_10545.
- H+ [extracellular] + xylitol [extracellular] => H+ [cytoplasm] + xylitol [cytoplasm]. symport: H+, xylitol [e]<=>[c], encoded by KLMA_50364.
- H+ [cytoplasm] + xylitol [cytoplasm] => H+ [extracellular] + xylitol [extracellular]. symport: H+, xylitol [e]<=>[c], encoded by KLMA_50364.
- H+ [extracellular] + xylitol [extracellular] => H+ [cytoplasm] + xylitol [cytoplasm]. symport: H+, xylitol [e]<=>[c], encoded by KLMA_60507.
- H+ [cytoplasm] + xylitol [cytoplasm] => H+ [extracellular] + xylitol [extracellular]. symport: H+, xylitol [e]<=>[c], encoded by KLMA_60507.
- H+ [extracellular] + xylitol [extracellular] => H+ [cytoplasm] + xylitol [cytoplasm]. symport: H+, xylitol [e]<=>[c], encoded by KLMA_30607.
- H+ [cytoplasm] + xylitol [cytoplasm] => H+ [extracellular] + xylitol [extracellular]. symport: H+, xylitol [e]<=>[c], encoded by KLMA_30607.
- H+ [extracellular] + xylitol [extracellular] => H+ [cytoplasm] + xylitol [cytoplasm]. symport: H+, xylitol [e]<=>[c], encoded by KLMA_60180.
- H+ [cytoplasm] + xylitol [cytoplasm] => H+ [extracellular] + xylitol [extracellular]. symport: H+, xylitol [e]<=>[c], encoded by KLMA_60180.
- H+ [extracellular] + xylitol [extracellular] => H+ [cytoplasm] + xylitol [cytoplasm]. symport: H+, xylitol [e]<=>[c], encoded by KLMA_70145.
- H+ [cytoplasm] + xylitol [cytoplasm] => H+ [extracellular] + xylitol [extracellular]. symport: H+, xylitol [e]<=>[c], encoded by KLMA_70145.
- H+ [extracellular] + xylitol [extracellular] => H+ [cytoplasm] + xylitol [cytoplasm]. symport: H+, xylitol [e]<=>[c], encoded by KLMA_80101.
- H+ [cytoplasm] + xylitol [cytoplasm] => H+ [extracellular] + xylitol [extracellular]. symport: H+, xylitol [e]<=>[c], encoded by KLMA_80101.
- H+ [extracellular] + xylitol [extracellular] => H+ [cytoplasm] + xylitol [cytoplasm]. symport: H+, xylitol [e]<=>[c], encoded by KLMA_10546.
- H+ [cytoplasm] + xylitol [cytoplasm] => H+ [extracellular] + xylitol [extracellular]. symport: H+, xylitol [e]<=>[c], encoded by KLMA_10546.
- H+ [extracellular] + xylitol [extracellular] => H+ [cytoplasm] + xylitol [cytoplasm]. symport: H+, xylitol [e]<=>[c], encoded by KLMA_10547.
- H+ [cytoplasm] + xylitol [cytoplasm] => H+ [extracellular] + xylitol [extracellular]. symport: H+, xylitol [e]<=>[c], encoded by KLMA_10547.
- H+ [extracellular] + xylitol [extracellular] => H+ [cytoplasm] + xylitol [cytoplasm]. symport: H+, xylitol [e]<=>[c], encoded by KLMA_50032.
- H+ [cytoplasm] + xylitol [cytoplasm] => H+ [extracellular] + xylitol [extracellular]. symport: H+, xylitol [e]<=>[c], encoded by KLMA_50032.
- H+ [extracellular] + xylitol [extracellular] => H+ [cytoplasm] + xylitol [cytoplasm]. symport: H+, xylitol [e]<=>[c], encoded by KLMA_80389.
- H+ [cytoplasm] + xylitol [cytoplasm] => H+ [extracellular] + xylitol [extracellular]. symport: H+, xylitol [e]<=>[c], encoded by KLMA_80389.
- H+ [extracellular] + xylitol [extracellular] => H+ [cytoplasm] + xylitol [cytoplasm]. symport: H+, xylitol [e]<=>[c], encoded by KLMA_70003.
- H+ [cytoplasm] + xylitol [cytoplasm] => H+ [extracellular] + xylitol [extracellular]. symport: H+, xylitol [e]<=>[c], encoded by KLMA_70003.
- H+ [extracellular] + xylitol [extracellular] => H+ [cytoplasm] + xylitol [cytoplasm]. symport: H+, xylitol [e]<=>[c], encoded by KLMA_80273.
- H+ [cytoplasm] + xylitol [cytoplasm] => H+ [extracellular] + xylitol [extracellular]. symport: H+, xylitol [e]<=>[c], encoded by KLMA_80273.
- H+ [extracellular] + xylitol [extracellular] => H+ [cytoplasm] + xylitol [cytoplasm]. symport: H+, xylitol [e]<=>[c], encoded by KLMA_50360.
- H+ [cytoplasm] + xylitol [cytoplasm] => H+ [extracellular] + xylitol [extracellular]. symport: H+, xylitol [e]<=>[c], encoded by KLMA_50360.
- H+ [extracellular] + xylitol [extracellular] => H+ [cytoplasm] + xylitol [cytoplasm]. symport: H+, xylitol [e]<=>[c], encoded by KLMA_50361.
- H+ [cytoplasm] + xylitol [cytoplasm] => H+ [extracellular] + xylitol [extracellular]. symport: H+, xylitol [e]<=>[c], encoded by KLMA_50361.
- H+ [extracellular] + putrescine [extracellular] => H+ [cytoplasm] + putrescine [cytoplasm]. symport: putrescine, H+ [e]=>[c], encoded by KLMA_50040.
- putrescine [cytoplasm] + H+ [extracellular] => H+ [cytoplasm] + putrescine [extracellular]. antiport: H+, putrescine [e]<=>[c], encoded by KLMA_10789.
- H+ [extracellular] + putrescine [extracellular] => H+ [cytoplasm] + putrescine [cytoplasm]. symport: putrescine, H+ [e]=>[c], encoded by KLMA_20833.
- putrescine [cytoplasm] + H+ [extracellular] => H+ [cytoplasm] + putrescine [extracellular]. antiport: H+, putrescine [e]<=>[c], encoded by KLMA_50233.
- H+ [extracellular] + putrescine [extracellular] => H+ [cytoplasm] + putrescine [cytoplasm]. symport: putrescine, H+ [e]=>[c], encoded by KLMA_50637.
- putrescine [cytoplasm] + H+ [extracellular] => H+ [cytoplasm] + putrescine [extracellular]. antiport: H+, putrescine [e]<=>[c], encoded by KLMA_40096.
- H+ [extracellular] + putrescine [extracellular] => H+ [cytoplasm] + putrescine [cytoplasm]. symport: putrescine, H+ [e]=>[c], encoded by KLMA_10106.
- putrescine [cytoplasm] + H+ [extracellular] => H+ [cytoplasm] + putrescine [extracellular]. antiport: H+, putrescine [e]<=>[c], encoded by KLMA_20544.
- H+ [extracellular] + putrescine [extracellular] => H+ [cytoplasm] + putrescine [cytoplasm]. symport: putrescine, H+ [e]=>[c], encoded by KLMA_60074.
- putrescine [cytoplasm] + H+ [extracellular] => H+ [cytoplasm] + putrescine [extracellular]. antiport: H+, putrescine [e]<=>[c], encoded by KLMA_10386.
- H+ [extracellular] + putrescine [extracellular] => H+ [cytoplasm] + putrescine [cytoplasm]. symport: putrescine, H+ [e]=>[c], encoded by KLMA_10394.
- H+ [extracellular] + putrescine [extracellular] => H+ [cytoplasm] + putrescine [cytoplasm]. symport: putrescine, H+ [e]=>[c], encoded by KLMA_10071.
- H+ [extracellular] + putrescine [extracellular] => H+ [cytoplasm] + putrescine [cytoplasm]. symport: putrescine, H+ [e]=>[c], encoded by KLMA_80054.
- H+ [extracellular] + putrescine [extracellular] => H+ [cytoplasm] + putrescine [cytoplasm]. symport: putrescine, H+ [e]=>[c], encoded by KLMA_30509.
- H+ [extracellular] + putrescine [extracellular] => H+ [cytoplasm] + putrescine [cytoplasm]. symport: putrescine, H+ [e]=>[c], encoded by KLMA_10107.
- H+ [extracellular] + putrescine [extracellular] => H+ [cytoplasm] + putrescine [cytoplasm]. symport: putrescine, H+ [e]=>[c], encoded by KLMA_30073.
- H+ [extracellular] + putrescine [extracellular] => H+ [cytoplasm] + putrescine [cytoplasm]. symport: putrescine, H+ [e]=>[c], encoded by KLMA_70214.
- H+ [extracellular] + putrescine [extracellular] => H+ [cytoplasm] + putrescine [cytoplasm]. symport: putrescine, H+ [e]=>[c], encoded by KLMA_30017.
- H+ [extracellular] + putrescine [extracellular] => H+ [cytoplasm] + putrescine [cytoplasm]. symport: putrescine, H+ [e]=>[c], encoded by KLMA_60221.
- H+ [extracellular] + putrescine [extracellular] => H+ [cytoplasm] + putrescine [cytoplasm]. symport: putrescine, H+ [e]=>[c], encoded by KLMA_50232.
- H+ [extracellular] + putrescine [extracellular] => H+ [cytoplasm] + putrescine [cytoplasm]. symport: putrescine, H+ [e]=>[c], encoded by KLMA_30352.
- H+ [extracellular] + putrescine [extracellular] => H+ [cytoplasm] + putrescine [cytoplasm]. symport: putrescine, H+ [e]=>[c], encoded by KLMA_50507.
- H+ [extracellular] + putrescine [extracellular] => H+ [cytoplasm] + putrescine [cytoplasm]. symport: putrescine, H+ [e]=>[c], encoded by KLMA_10532.
- H+ [extracellular] + putrescine [extracellular] => H+ [cytoplasm] + putrescine [cytoplasm]. symport: putrescine, H+ [e]=>[c], encoded by KLMA_10386.
- H+ [extracellular] + putrescine [extracellular] => H+ [cytoplasm] + putrescine [cytoplasm]. symport: putrescine, H+ [e]=>[c], encoded by KLMA_70384.
- H+ [extracellular] + putrescine [extracellular] => H+ [cytoplasm] + putrescine [cytoplasm]. symport: putrescine, H+ [e]=>[c], encoded by KLMA_80006.
- H+ [extracellular] + putrescine [extracellular] => H+ [cytoplasm] + putrescine [cytoplasm]. symport: putrescine, H+ [e]=>[c], encoded by KLMA_80007.
- H+ [extracellular] + putrescine [extracellular] => H+ [cytoplasm] + putrescine [cytoplasm]. symport: putrescine, H+ [e]=>[c], encoded by KLMA_10102.
- H+ [extracellular] + putrescine [extracellular] => H+ [cytoplasm] + putrescine [cytoplasm]. symport: putrescine, H+ [e]=>[c], encoded by KLMA_70424.
- H+ [extracellular] + putrescine [extracellular] => H+ [cytoplasm] + putrescine [cytoplasm]. symport: putrescine, H+ [e]=>[c], encoded by KLMA_80233.
- H+ [extracellular] + putrescine [extracellular] => H+ [cytoplasm] + putrescine [cytoplasm]. symport: putrescine, H+ [e]=>[c], encoded by KLMA_70152.
- H+ [extracellular] + putrescine [extracellular] => H+ [cytoplasm] + putrescine [cytoplasm]. symport: putrescine, H+ [e]=>[c], encoded by KLMA_80122.
- H+ [extracellular] + putrescine [extracellular] => H+ [cytoplasm] + putrescine [cytoplasm]. symport: putrescine, H+ [e]=>[c], encoded by KLMA_40123.
- H+ [extracellular] + putrescine [extracellular] => H+ [cytoplasm] + putrescine [cytoplasm]. symport: putrescine, H+ [e]=>[c], encoded by KLMA_10005.
- H+ [cytoplasm] + putrescine [extracellular] => putrescine [cytoplasm] + H+ [extracellular]. antiport: H+, putrescine [e]<=>[c], encoded by KLMA_10789.
- H+ [cytoplasm] + putrescine [extracellular] => putrescine [cytoplasm] + H+ [extracellular]. antiport: H+, putrescine [e]<=>[c], encoded by KLMA_50233.
- H+ [cytoplasm] + putrescine [extracellular] => putrescine [cytoplasm] + H+ [extracellular]. antiport: H+, putrescine [e]<=>[c], encoded by KLMA_40096.
- H+ [cytoplasm] + putrescine [extracellular] => putrescine [cytoplasm] + H+ [extracellular]. antiport: H+, putrescine [e]<=>[c], encoded by KLMA_20544.
- H+ [cytoplasm] + putrescine [extracellular] => putrescine [cytoplasm] + H+ [extracellular]. antiport: H+, putrescine [e]<=>[c], encoded by KLMA_10386.
- H+ [extracellular] + spermidine [extracellular] => H+ [cytoplasm] + spermidine [cytoplasm]. symport: spermidine, H+ [e]=>[c], encoded by KLMA_50040.
- spermidine [cytoplasm] + H+ [extracellular] => H+ [cytoplasm] + spermidine [extracellular]. antiport: H+, spermidine [e]<=>[c], encoded by KLMA_10789.
- H+ [extracellular] + spermidine [extracellular] => H+ [cytoplasm] + spermidine [cytoplasm]. symport: spermidine, H+ [e]=>[c], encoded by KLMA_20833.
- spermidine [cytoplasm] + H+ [extracellular] => H+ [cytoplasm] + spermidine [extracellular]. antiport: H+, spermidine [e]<=>[c], encoded by KLMA_50233.
- H+ [extracellular] + spermidine [extracellular] => H+ [cytoplasm] + spermidine [cytoplasm]. symport: spermidine, H+ [e]=>[c], encoded by KLMA_50637.
- spermidine [cytoplasm] + H+ [extracellular] => H+ [cytoplasm] + spermidine [extracellular]. antiport: H+, spermidine [e]<=>[c], encoded by KLMA_40096.
- H+ [extracellular] + spermidine [extracellular] => H+ [cytoplasm] + spermidine [cytoplasm]. symport: spermidine, H+ [e]=>[c], encoded by KLMA_10106.
- spermidine [cytoplasm] + H+ [extracellular] => H+ [cytoplasm] + spermidine [extracellular]. antiport: H+, spermidine [e]<=>[c], encoded by KLMA_20544.
- H+ [extracellular] + spermidine [extracellular] => H+ [cytoplasm] + spermidine [cytoplasm]. symport: spermidine, H+ [e]=>[c], encoded by KLMA_60074.
- spermidine [cytoplasm] + H+ [extracellular] => H+ [cytoplasm] + spermidine [extracellular]. antiport: H+, spermidine [e]<=>[c], encoded by KLMA_10386.
- H+ [extracellular] + spermidine [extracellular] => H+ [cytoplasm] + spermidine [cytoplasm]. symport: spermidine, H+ [e]=>[c], encoded by KLMA_10394.
- H+ [extracellular] + spermidine [extracellular] => H+ [cytoplasm] + spermidine [cytoplasm]. symport: spermidine, H+ [e]=>[c], encoded by KLMA_10071.
- H+ [extracellular] + spermidine [extracellular] => H+ [cytoplasm] + spermidine [cytoplasm]. symport: spermidine, H+ [e]=>[c], encoded by KLMA_80054.